RNA polymerase - Caulobacter sp. FWC26
KEGG pathway cauf03020
Organism: Caulobacter sp. FWC26 (Prokaryotes > Bacteria > Alphaproteobacteria > Caulobacter)
Genes are placed on KEGG's reference pathway by orthology. The organism may not use every step.
Only part of this genome's gene assignments is listed here.
Class: Genetic Information Processing > Transcription

[Genes]
* CSW63_15530: DNA-directed RNA polymerase subunit alpha [K03040; EC 2.7.7.6]
* rpoB (CSW63_04530): DNA-directed RNA polymerase subunit beta [K03043; EC 2.7.7.6]
* rpoC (CSW63_04535): DNA-directed RNA polymerase subunit beta' [K03046; EC 2.7.7.6]
* CSW63_10650: DNA-directed RNA polymerase subunit omega [K03060; EC 2.7.7.6]
